Galactose metabolism in Latilactobacillus curvatus
Subsystem of Latilactobacillus_curvatus_ELA214002_testmultiplegenomes (TheMEMOLab/SalmonMicrobialGenomeAtlas_SMGA), a genome-scale metabolic model of Latilactobacillus curvatus. It holds 8 reactions and 16 genes.

1. 6-phospho-beta-galactosidase (6PGALSZ2i)
   H2O + Lactose 6-phosphate <-> 6-Phospho-D-galactose + beta D-glucose  (cytosol)
   Genes: Latilactobacillus_curvatus_ELA214002__testmultiplegenomes.RAST.CDS.1670

2. galactose-6-phosphate isomerase (GAL6PI)
   6-Phospho-D-galactose <-> D-Tagatose 6-phosphate  (cytosol)
   Genes: (Latilactobacillus_curvatus_ELA214002__testmultiplegenomes.RAST.CDS.1916 or Latilactobacillus_curvatus_ELA214002__testmultiplegenomes.RAST.CDS.561) or (Latilactobacillus_curvatus_ELA214002__testmultiplegenomes.RAST.CDS.1917 or Latilactobacillus_curvatus_ELA214002__testmultiplegenomes.RAST.CDS.562)

3. Galactokinase (GALK)
   ATP + D-Galactose -> ADP + D-galactopyranose 1-phosphate + H+  (cytosol)
   Genes: Latilactobacillus_curvatus_ELA214002__testmultiplegenomes.RAST.CDS.569

4. Galactose-1-Phosphate Uridylyltransferase (GALT), EC 2.7.7.10, 2.7.7.64
   D-galactopyranose 1-phosphate + H+ + UTP <-> Diphosphate + UDP-D-galactose(2-)  (cytosol)
   Genes: Latilactobacillus_curvatus_ELA214002__testmultiplegenomes.RAST.CDS.1077

5. UDPglucose 4-Epimerase (UDPG4E), EC 5.1.3.2
   UDPglucose <-> UDP-D-galactose(2-)  (cytosol)
   Genes: Latilactobacillus_curvatus_ELA214002__testmultiplegenomes.RAST.CDS.1480 or Latilactobacillus_curvatus_ELA214002__testmultiplegenomes.RAST.CDS.1078 or Latilactobacillus_curvatus_ELA214002__testmultiplegenomes.RAST.CDS.1906 or Latilactobacillus_curvatus_ELA214002__testmultiplegenomes.RAST.CDS.24 or Latilactobacillus_curvatus_ELA214002__testmultiplegenomes.RAST.CDS.570

6. UDPglucose-Hexose-1-Phosphate Uridylyltransferase (UGLT), EC 2.7.7.12
   D-galactopyranose 1-phosphate + UDPglucose <-> D-Glucose 1-phosphate + UDP-D-galactose(2-)  (cytosol)
   Genes: Latilactobacillus_curvatus_ELA214002__testmultiplegenomes.RAST.CDS.1077

7. UTP-Glucose-1-Phosphate Uridylyltransferase (GALU)
   D-Glucose 1-phosphate + H+ + UTP <-> Diphosphate + UDPglucose  (cytosol)
   Genes: Latilactobacillus_curvatus_ELA214002__testmultiplegenomes.RAST.CDS.1145 or Latilactobacillus_curvatus_ELA214002__testmultiplegenomes.RAST.CDS.1880

8. Tagatose-bisphosphate aldolase (TGBPA), EC 4.1.2.40
   D-Tagatose 1,6-biphosphate <-> Dihydroxyacetone phosphate + Glyceraldehyde 3-phosphate  (cytosol)
   Genes: Latilactobacillus_curvatus_ELA214002__testmultiplegenomes.RAST.CDS.1919 or Latilactobacillus_curvatus_ELA214002__testmultiplegenomes.RAST.CDS.563